A KEGG organism pathway
Organism: Xanthomonas sp. ISO98C4 (Prokaryotes > Bacteria > other Gammaproteobacteria > Xanthomonas)
Derived from the reference map by orthology, which does not show that the pathway is active here.
Only part of this genome's gene assignments is listed here.

Reaction sequence 1 (genes listed for only part of it)
Step 1: L-Leucine <=> 4-Methyl-2-oxopentanoate. Reaction R01090.
Step 2: 4-Methyl-2-oxopentanoate + Enzyme N6-(lipoyl)lysine => [Dihydrolipoyllysine-residue (2-methylpropanoyl)transferase] S-(3-methylbutanoyl)dihydrolipoyllysine. 4-Methyl-2-oxopentanoate + Thiamin diphosphate <=> 3-Methyl-1-hydroxybutyl-ThPP + CO2 (R07601, EC 1.2.4.4). Catalysed by 2-oxoisovalerate dehydrogenase E1 component subunit beta: AC801_02155. Then: 3-Methyl-1-hydroxybutyl-ThPP + Enzyme N6-(lipoyl)lysine <=> [Dihydrolipoyllysine-residue (2-methylpropanoyl)transferase] S-(3-methylbutanoyl)dihydrolipoyllysine + Thiamin diphosphate (R07602, EC 1.2.4.4). Catalysed by 2-oxoisovalerate dehydrogenase E1 component subunit beta: AC801_02155.
Step 3: [Dihydrolipoyllysine-residue (2-methylpropanoyl)transferase] S-(3-methylbutanoyl)dihydrolipoyllysine => 3-Methylbutanoyl-CoA + Enzyme N6-(dihydrolipoyl)lysine. 3-Methylbutanoyl-CoA + Enzyme N6-(dihydrolipoyl)lysine <=> CoA + [Dihydrolipoyllysine-residue (2-methylpropanoyl)transferase] S-(3-methylbutanoyl)dihydrolipoyllysine (R04097, EC 2.3.1.168). Catalysed by 2-oxoisovalerate dehydrogenase E2 component (dihydrolipoyl transacylase): AC801_02145.
Step 4: Enzyme N6-(dihydrolipoyl)lysine => Enzyme N6-(lipoyl)lysine. Reaction R07618.
Step 5: From the product of step 3: 3-Methylbutanoyl-CoA => 3-Methylcrotonyl-CoA. Reaction R04095.
Step 6: 3-Methylcrotonyl-CoA => 3-Methylglutaconyl-CoA. Reaction R04138.
Step 7: 3-Methylglutaconyl-CoA <=> (S)-3-Hydroxy-3-methylglutaryl-CoA. Reaction R02085.
Step 8: (S)-3-Hydroxy-3-methylglutaryl-CoA => Acetoacetate. (S)-3-Hydroxy-3-methylglutaryl-CoA <=> Acetyl-CoA + Acetoacetate (R01360, EC 4.1.3.4). Catalysed by hydroxymethylglutaryl-CoA lyase: AC801_09835.

Further reactions
* 3-Methyl-2-oxobutanoic acid + Thiamin diphosphate => 2-Methyl-1-hydroxypropyl-ThPP. 3-Methyl-2-oxobutanoic acid + Thiamin diphosphate <=> 2-Methyl-1-hydroxypropyl-ThPP + CO2 (R07599, EC 1.2.4.4). Catalysed by 2-oxoisovalerate dehydrogenase E1 component subunit beta: AC801_02155.
* 2-Methyl-1-hydroxypropyl-ThPP + Enzyme N6-(lipoyl)lysine <=> [Dihydrolipoyllysine-residue (2-methylpropanoyl)transferase] S-(2-methylpropanoyl)dihydrolipoyllysine + Thiamin diphosphate (R07600, EC 1.2.4.4). Catalysed by 2-oxoisovalerate dehydrogenase E1 component subunit beta: AC801_02155.
* (S)-3-Methyl-2-oxopentanoic acid + Thiamin diphosphate => 2-Methyl-1-hydroxybutyl-ThPP. (S)-3-Methyl-2-oxopentanoic acid + Thiamin diphosphate <=> 2-Methyl-1-hydroxybutyl-ThPP + CO2 (R07603, EC 1.2.4.4). Catalysed by 2-oxoisovalerate dehydrogenase E1 component subunit beta: AC801_02155.
* Enzyme N6-(lipoyl)lysine + 2-Methyl-1-hydroxybutyl-ThPP => [Dihydrolipoyllysine-residue (2-methylpropanoyl)transferase] S-(2-methylbutanoyl)dihydrolipoyllysine + Thiamin diphosphate. 2-Methyl-1-hydroxybutyl-ThPP + Enzyme N6-(lipoyl)lysine <=> [Dihydrolipoyllysine-residue (2-methylpropanoyl)transferase] S-(2-methylbutanoyl)dihydrolipoyllysine + Thiamin diphosphate (R07604, EC 1.2.4.4). Catalysed by 2-oxoisovalerate dehydrogenase E1 component subunit beta: AC801_02155.
* [Dihydrolipoyllysine-residue (2-methylpropanoyl)transferase] S-(2-methylbutanoyl)dihydrolipoyllysine => (S)-2-Methylbutanoyl-CoA + Enzyme N6-(dihydrolipoyl)lysine. (S)-2-Methylbutanoyl-CoA + Enzyme N6-(dihydrolipoyl)lysine <=> CoA + [Dihydrolipoyllysine-residue (2-methylpropanoyl)transferase] S-(2-methylbutanoyl)dihydrolipoyllysine (R03174, EC 2.3.1.168). Catalysed by 2-oxoisovalerate dehydrogenase E2 component (dihydrolipoyl transacylase): AC801_02145.
* 2-Methylbut-2-enoyl-CoA => (2S,3S)-3-Hydroxy-2-methylbutanoyl-CoA. (2S,3S)-3-Hydroxy-2-methylbutanoyl-CoA <=> 2-Methylbut-2-enoyl-CoA + H2O (R04204, EC 4.2.1.17). Catalysed by 3-hydroxyacyl-CoA dehydrogenase / enoyl-CoA hydratase / 3-hydroxybutyryl-CoA epimerase: AC801_06730.
* (2S,3S)-3-Hydroxy-2-methylbutanoyl-CoA <=> 2-Methylacetoacetyl-CoA. (2S,3S)-3-Hydroxy-2-methylbutanoyl-CoA + NAD+ <=> 2-Methylacetoacetyl-CoA + NADH + H+ (R04203, EC 1.1.1.35). Catalysed by 3-hydroxyacyl-CoA dehydrogenase / enoyl-CoA hydratase / 3-hydroxybutyryl-CoA epimerase: AC801_06730.
* 2-Methylacetoacetyl-CoA => Propanoyl-CoA + Acetyl-CoA. Propanoyl-CoA + Acetyl-CoA <=> CoA + 2-Methylacetoacetyl-CoA (R00927, EC 2.3.1.16). Catalysed by acetyl-CoA acyltransferase: AC801_10640.
* Acetyl-CoA <=> Acetoacetyl-CoA. 2 Acetyl-CoA <=> CoA + Acetoacetyl-CoA (R00238, EC 2.3.1.16, 2.3.1.9). Catalysed by acetyl-CoA C-acetyltransferase: AC801_06880; acetyl-CoA acyltransferase: AC801_10640.
* [Dihydrolipoyllysine-residue (2-methylpropanoyl)transferase] S-(2-methylpropanoyl)dihydrolipoyllysine => 2-Methylpropanoyl-CoA + Enzyme N6-(dihydrolipoyl)lysine. 2-Methylpropanoyl-CoA + Enzyme N6-(dihydrolipoyl)lysine <=> CoA + [Dihydrolipoyllysine-residue (2-methylpropanoyl)transferase] S-(2-methylpropanoyl)dihydrolipoyllysine (R02662, EC 2.3.1.168). Catalysed by 2-oxoisovalerate dehydrogenase E2 component (dihydrolipoyl transacylase): AC801_02145.
* 2-Methylprop-2-enoyl-CoA => (S)-3-Hydroxyisobutyryl-CoA. 2-Methylprop-2-enoyl-CoA + H2O <=> (S)-3-Hydroxyisobutyryl-CoA (R04224, EC 4.2.1.17). Catalysed by 3-hydroxyacyl-CoA dehydrogenase / enoyl-CoA hydratase / 3-hydroxybutyryl-CoA epimerase: AC801_06730.
* (S)-Methylmalonate semialdehyde => Methylmalonate. (S)-Methylmalonate semialdehyde + NAD+ + H2O <=> Methylmalonate + NADH + H+ (R03869, EC 1.2.1.3). Catalysed by aldehyde dehydrogenase (NAD+): AC801_21135.
* 3-Methylcrotonyl-CoA <=> 3-Hydroxyisovaleryl-CoA. 3-Hydroxyisovaleryl-CoA <=> 3-Methylcrotonyl-CoA + H2O (R04137, EC 4.2.1.17). Catalysed by 3-hydroxyacyl-CoA dehydrogenase / enoyl-CoA hydratase / 3-hydroxybutyryl-CoA epimerase: AC801_06730.
* 2-Methyl-3-oxopropanoate => Propanoyl-CoA. 2-Methyl-3-oxopropanoate + CoA + NAD+ <=> Propanoyl-CoA + CO2 + NADH + H+ (R00922, EC 1.2.1.27). Catalysed by malonate-semialdehyde dehydrogenase (acetylating) / methylmalonate-semialdehyde dehydrogenase: AC801_06675.
* L-3-Aminoisobutanoate <=> (S)-Methylmalonate semialdehyde. L-Alanine + (S)-Methylmalonate semialdehyde <=> Pyruvate + L-3-Aminoisobutanoate (R04187, EC 2.6.1.18). Catalysed by beta-alanine--pyruvate transaminase: AC801_12650.

The pathway described above: Valine, leucine and isoleucine degradation - Xanthomonas sp. ISO98C4
KEGG pathway xan00280
Class: Metabolism > Amino acid metabolism

Modules complete in this genome
* Leucine degradation, leucine => acetoacetate + acetyl-CoA (M00036)
